One subsystem of AGORA2 Streptococcus agalactiae MRI Z1 023, a genome-scale metabolic model of Streptococcus agalactiae MRI Z1 023, version 2.01: 7 reactions and 1 gene.

- Fe2+ + Protoporphyrin => 2 H+ + Protoheme in the cytosol. Ferrochelatase, Cytosol, no gene assigned. MetaNetX MNXR70157.
- L-Glutamate 1-semialdehyde <=> 5-Amino-4-oxopentanoate in the cytosol. glutamate-1-semialdehyde aminotransferase (EC 5.4.3.8), no gene assigned. MetaNetX MNXR2422.
- 2 5-Amino-4-oxopentanoate => 2 H2O + H+ + Porphobilinogen in the cytosol. Porphobilinogen Synthase (EC 4.2.1.24), no gene assigned. Rhea 24067; KEGG R00036; MetaNetX MNXR103095.
- H2O + 4 Porphobilinogen => Hydroxymethylbilane + 4 Ammonium in the cytosol. Hydroxymethylbilane Synthase (EC 2.5.1.61, 4.3.1.8), no gene assigned. Rhea 13188; KEGG R00084; MetaNetX MNXR100658.
- Hydroxymethylbilane => H2O + Uroporphyrinogen III in the cytosol. Uroporphyrinogen-Iii Synthase (EC 4.2.1.75), no gene assigned. KEGG R03165; MetaNetX MNXR105139.
- 4 H+ + Uroporphyrinogen III => 4 CO2 + Coproporphyrinogen III in the cytosol. Uroporphyrinogen Decarboxylase (Uroporphyrinogen Iii) (EC 4.1.1.37), no gene assigned. KEGG R03197; MetaNetX MNXR105140.
- Coproporphyrinogen III + 2 H+ + O2 => 2 CO2 + 2 H2O + Protoporphyrinogen IX in the cytosol. Coproporphyrinogen Oxidase (O2 Required) (EC 1.3.3.3), encoded by SAG0141_RS113200. Rhea 18260; KEGG R03220; MetaNetX MNXR96880.

Subsystem: Heme synthesis